Phenylalanine, tyrosine and tryptophan biosynthesis in Methanoregula boonei (strain 6A8)
Subsystem of Path2Models BMID000000141248, a genome-scale metabolic model of Methanoregula boonei (strain 6A8). It holds 28 reactions and 40 genes.
The model assigns no subsystems; reactions are grouped by the KEGG pathway of their KEGG reaction, so a group may be only a fragment of its pathway. Arrows are two-way because the pipeline did not curate directions.

reaction | equation | compartment | EC | gene rule | PMID
MNXR5139_i: L-serine hydro-lyase [adding 1-C-(indol-3-yl)glycerol 3-phosphate; L-tryptophan and glyceraldehyde-3-phosphate-forming] | H2O + D-glyceraldehyde 3-phosphate + L-tryptophan zwitterion <-> L-serine + (1S,2R)-1-C-(indol-3-yl)glycerol 3-phosphate(2-) | intracellular | 4.2.1.20 | MBOO_RS00315 [Mboo_0063] or trpA [Mboo_0222] or trpB [Mboo_0223] or MetaCyc_GH2T_225_MONOMER or MetaCyc_GH2T_63_MONOMER or MetaCyc_GH2T_224_MONOMER | -
MNXR5141_i: (1S,2R)-1-C-(indol-3-yl)glycerol 3-phosphate D-glyceraldehyde-3-phosphate-lyase | indole + D-glyceraldehyde 3-phosphate <-> (1S,2R)-1-C-(indol-3-yl)glycerol 3-phosphate(2-) | intracellular | 4.1.2.8, 4.2.1.20 | trpA [Mboo_0222] or MetaCyc_GH2T_225_MONOMER or MetaCyc_GH2T_63_MONOMER or MetaCyc_GH2T_224_MONOMER | -
MNXR3091_i: 1-(2-Carboxyphenylamino)-1-deoxy-D-ribulose-5-phosphate carboxy-lyase(cyclizing) | H(+) + 1-(2-carboxylatophenylamino)-1-deoxy-D-ribulose 5-phosphate(3-) <-> CO(2) + H2O + (1S,2R)-1-C-(indol-3-yl)glycerol 3-phosphate(2-) | intracellular | 4.1.1.48 | MBOO_RS01135 [Mboo_0225] or MetaCyc_GH2T_227_MONOMER | -
MNXR4404_i: prephenate hydro-lyase (decarboxylating; phenylpyruvate-forming) | H(+) + prephenate <-> CO(2) + H2O + keto-phenylpyruvate | intracellular | 1.3.1.12, 4.2.1.51, 4.2.1.91 | MBOO_RS08170 [Mboo_1561] or MetaCyc_GH2T_1590_MONOMER | -
MNXR8552_i: L-arogenate hydro-lyase (decarboxylating; L-phenylalanine-forming) | H(+) + L-arogenate(1-) <-> CO(2) + H2O + L-phenylalanine | intracellular | 4.2.1.51, 4.2.1.91 | MBOO_RS08170 [Mboo_1561] | -
MNXR4402_i: Prephenate:NAD+ oxidoreductase(decarboxylating) | prephenate + NAD(+) <-> NADH(2-) + CO(2) + 3-(4-hydroxyphenyl)pyruvate | intracellular | 1.3.1.12, 1.3.1.43, 1.3.1.52 | MBOO_RS08165 [Mboo_1560] or MetaCyc_GH2T_1589_MONOMER | -
MNXR32524_i: L-tyrosine:2-oxoglutarate aminotransferase | 2-oxoglutarate + L-tyrosine zwitterion <-> 3-(4-hydroxyphenyl)pyruvate + L-glutamate | intracellular | 2.6.1.1, 2.6.1.5, 2.6.1.57, 2.6.1.9 | MBOO_RS00280 [Mboo_0056] or MBOO_RS06260 [Mboo_1200] or hisC [Mboo_2137] or MetaCyc_GH2T_468_MONOMER | -
MNXR4403_i: Prephenate:NADP+ oxidoreductase(decarboxylating) | CO(2) + 3-(4-hydroxyphenyl)pyruvate + NADPH <-> NADP(+) + prephenate | intracellular | 1.3.1.13, 1.3.1.43 | MBOO_RS08165 [Mboo_1560] or MetaCyc_GH2T_1589_MONOMER | -
MNXR55917_i: Shikimate:NADP+ 3-oxidoreductase | H(+) + NADPH + 3-Dehydroshikimate <-> NADP(+) + shikimate | intracellular | 1.1.1.25, 1.1.1.282 | MetaCyc_GH2T_1592_MONOMER | -
MNXR4842_i: ATP:shikimate 3-phosphotransferase | H(+) + 3-phosphoshikimate + ADP <-> ATP + shikimate | intracellular | 2.7.1.71 | MBOO_RS06565 [Mboo_1256] or MetaCyc_GH2T_1278_MONOMER | -
MNXR1159_i: Chorismate pyruvatemutase | chorismate(2-) <-> prephenate | intracellular | 5.4.99.5 | MBOO_RS13680 [Mboo_0074] or MetaCyc_GH2T_74_MONOMER | -
MNXR14134_i: L-Tyrosine:oxygen oxidoreductase (deaminating) | H(+) + H2O + dioxygen + L-tyrosine zwitterion <-> H(+) + NH4(+) + 3-(4-hydroxyphenyl)pyruvate + hydrogen peroxide | intracellular | 1.4.3.2 | MBOO_RS00280 [Mboo_0056] or MBOO_RS06260 [Mboo_1200] or hisC [Mboo_2137] | -
MNXR18726_i: L-tyrosine:pyruvate aminotransferase | pyruvate + L-tyrosine zwitterion <-> 3-(4-hydroxyphenyl)pyruvate + L-alanine zwitterion | intracellular | 2.6.1.58 | MBOO_RS00280 [Mboo_0056] or MBOO_RS06260 [Mboo_1200] or hisC [Mboo_2137] | -
MNXR8072_i: L-phenylalanine:pyruvate aminotransferase | pyruvate + L-phenylalanine <-> keto-phenylpyruvate + L-alanine zwitterion | intracellular | 2.6.1.58 | MBOO_RS00280 [Mboo_0056] or MBOO_RS06260 [Mboo_1200] or hisC [Mboo_2137] | -
MNXR32168_i: L-Phenylalanine:2-oxoglutarate aminotransferase | 2-oxoglutarate + L-phenylalanine <-> keto-phenylpyruvate + L-glutamate | intracellular | 2.6.1.1, 2.6.1.24, 2.6.1.42, 2.6.1.5, 2.6.1.57, 2.6.1.58, 2.6.1.60, 2.6.1.7, 2.6.1.9 | hisC [Mboo_2137] or MBOO_RS00280 [Mboo_0056] or MBOO_RS06260 [Mboo_1200] or MetaCyc_GH2T_56_MONOMER | -
MNXR32743_i: Chorismate pyruvate-lyase (amino-accepting) | H(+) + anthranilate + pyruvate + L-glutamate <-> chorismate(2-) + L-glutamine zwitterion | intracellular | 4.1.3.27 | MBOO_RS01145 [Mboo_0227] or trpE [Mboo_0228] or MetaCyc_GH2T_229_MONOMER or MetaCyc_GH2T_230_MONOMER | -
MNXR1160_i: 5-O-(1-Carboxyvinyl)-3-phosphoshikimate phosphate-lyase (chorismate-forming) | chorismate(2-) + phosphate <-> 5-O-(1-carboxylatovinyl)-3-phosphonatoshikimate | intracellular | 4.2.3.5 | aroC [Mboo_1564] or MetaCyc_GH2T_1593_MONOMER | -
MNXR4464_i: Phosphoenolpyruvate:3-phosphoshikimate 5-O-(1-carboxyvinyl)-transferase | 3-phosphoshikimate + phosphoenolpyruvate <-> 5-O-(1-carboxylatovinyl)-3-phosphonatoshikimate + phosphate | intracellular | 2.5.1.19 | aroA [Mboo_1562] or MetaCyc_GH2T_1591_MONOMER | -
MNXR729_i: chorismate pyruvate-lyase (amino-accepting; anthranilate-forming) | H(+) + anthranilate + H2O + pyruvate <-> NH4(+) + chorismate(2-) | intracellular | 4.1.3.27 | MBOO_RS01145 [Mboo_0227] or trpE [Mboo_0228] | -
MNXR18224_i: R08569 | H2O + 2-amino-2,3,7-trideoxy-D-lyxo-hept-6-ulosonate + NAD(+) <-> H(+) + NADH(2-) + NH4(+) + (-)-3-dehydroquinate | intracellular | 1.4.1.-, 1.4.1.24 | MBOO_RS08160 [Mboo_1559] | -
MNXR55233_i: 3-Dehydroquinate hydro-lyase | H2O + 3-Dehydroshikimate <-> (-)-3-dehydroquinate | intracellular | 4.2.1.10 | MBOO_RS08215 [Mboo_1570] or MetaCyc_GH2T_1599_MONOMER | -
MNXR1594_i: 2-Dehydro-3-deoxy-D-arabino-heptonate 7-phosphate phosphate-lyase (cyclyzing) | (-)-3-dehydroquinate + phosphate <-> 7-phospho-2-dehydro-3-deoxy-D-arabino-heptonate | intracellular | 4.2.3.4, 4.6.1.3 | MetaCyc_GH2T_1588_MONOMER | -
MNXR7121_i: L-phenylalanine:NAD+ oxidoreductase (deaminating) | H2O + NAD(+) + L-phenylalanine <-> H(+) + NADH(2-) + NH4(+) + keto-phenylpyruvate | intracellular | 1.4.1.20, 1.4.1.9 | MBOO_RS00280 [Mboo_0056] or MBOO_RS06260 [Mboo_1200] or hisC [Mboo_2137] | -
MNXR10200_i: L-Phenylalanine:oxygen oxidoreductase (deaminating) | H2O + dioxygen + L-phenylalanine <-> NH4(+) + keto-phenylpyruvate + hydrogen peroxide | intracellular | 1.4.3.2 | MBOO_RS00280 [Mboo_0056] or MBOO_RS06260 [Mboo_1200] or hisC [Mboo_2137] | -
MNXR5140_i: L-serine hydro-lyase (adding indole; L-tryptophan-forming) | H2O + L-tryptophan zwitterion <-> indole + L-serine | intracellular | 4.2.1.122, 4.2.1.20 | MBOO_RS00315 [Mboo_0063] or trpB [Mboo_0223] or trpA [Mboo_0222] or MetaCyc_GH2T_225_MONOMER or MetaCyc_GH2T_63_MONOMER or MetaCyc_GH2T_224_MONOMER | -
MNXR55047_i: N-(5-Phospho-D-ribosyl)anthranilate:pyrophosphate phosphoribosyl-transferase | anthranilate + 5-phosphoribosyl diphosphate <-> diphosphate(3-) + N-(5-phosphonato-beta-D-ribosyl)anthranilate | intracellular | 2.4.2.18 | trpD [Mboo_0226] or MetaCyc_GH2T_228_MONOMER | -
MNXR4422_i: N-(5-Phospho-beta-D-ribosyl)anthranilate ketol-isomerase | N-(5-phosphonato-beta-D-ribosyl)anthranilate <-> 1-(2-carboxylatophenylamino)-1-deoxy-D-ribulose 5-phosphate(3-) | intracellular | 5.3.1.24 | MBOO_RS01130 [Mboo_0224] or MetaCyc_GH2T_226_MONOMER | -
MNXR18223_i: R08568 | 2-amino-2,3,7-trideoxy-D-lyxo-hept-6-ulosonate + 2,3-dioxopropyl phosphate <-> 1-deoxy-D-threo-hexo-2,5-diulose 6-phosphate + L-aspartate 4-semialdehyde | intracellular | 2.2.1.10 | MBOO_RS08150 [Mboo_1557] or MBOO_RS08155 [Mboo_1558] | -